filtered-Reactions.tbl (DriesClose/Validation-PaRMMoSaHN): rosmarinic acid biosynthesis I
Organism: an organism or community that the file does not name
3 reactions and 3 genes.

1. L-Tryptophan:2-oxoglutarate aminotransferase, EC 2.6.1.1, 2.6.1.57, 2.6.1.27
   2-Oxoglutarate + L-Tryptophan <=> L-Glutamate + Indolepyruvate  (cytosol)
   Genes: MAHDIM_00625 or MAHDIM_01400 or MAHDIM_10410
   KEGG R00684; MetaNetX MNXR104947

2. 5-Hydroxy-L-tryptophan:2-oxoglutarate aminotransferase, EC 2.6.1.1, 2.6.1.57, 2.6.1.27
   2-Oxoglutarate + 5-Hydroxy-L-tryptophan <=> L-Glutamate + 5-Hydroxyindolepyruvate  (cytosol)
   Genes: MAHDIM_00625 or MAHDIM_01400 or MAHDIM_10410
   MetaNetX MNXR107675

3. Ferulate:CoA ligase (AMP-forming), EC 6.2.1.34
   ATP + CoA + Ferulate => PPi + H+ + AMP + Feruloyl-CoA  (cytosol)
   KEGG R02194; MetaNetX MNXR99582